Pathway: Peptidoglycan biosynthesis - Salmonella enterica subsp. enterica serovar Paratyphi C
KEGG pathway sei00550
Organism: Salmonella enterica subsp. enterica serovar Paratyphi C (Prokaryotes > Bacteria > Enterobacteria > Salmonella)
The steps and any description are KEGG's general ones. This genome's genes are matched to them by orthology.
Class: Metabolism > Glycan biosynthesis and metabolism

Peptidoglycan is a macromolecule made of long aminosugar strands cross-linked by short peptides. It forms the cell wall in bacteria surrounding the cytoplasmic membrane. The glycan strands are typically comprised of repeating N-acetylglucosamine (GlcNAc) and N-acetylmuramic acid (MurNAc) disaccharides. Each MurNAc is linked to a peptide of three to five amino acid residues. Disaccharide subunits are first assembled on the cytoplasmic side of the bacterial membrane on a polyisoprenoid anchor (lipid I and II). Polymerization of disaccharide subunits by transglycosylases and cross-linking of glycan strands by transpeptidases occur on the other side of the membrane. Bacterial cell wall biosynthesis inhibitors form a major class of antibiotics.

Reactions
UDP-N-acetyl-alpha-D-glucosamine => UDP-N-acetyl-3-(1-carboxyvinyl)-D-glucosamine. Phosphoenolpyruvate + UDP-N-acetyl-alpha-D-glucosamine <=> UDP-N-acetyl-3-(1-carboxyvinyl)-D-glucosamine + Orthophosphate (R00660, EC 2.5.1.7). Catalysed by UDP-N-acetylglucosamine 1-carboxyvinyltransferase: murA (SPC_3377).
UDP-N-acetyl-3-(1-carboxyvinyl)-D-glucosamine => UDP-N-acetylmuramate. UDP-N-acetylmuramate + NAD+ <=> UDP-N-acetyl-3-(1-carboxyvinyl)-D-glucosamine + NADH + H+ (R03191, EC 1.3.1.98). Catalysed by UDP-N-acetylmuramate dehydrogenase: murB (SPC_3974).
UDP-N-acetylmuramate => UDP-N-acetylmuramoyl-L-alanine. ATP + UDP-N-acetylmuramate + L-Alanine <=> ADP + Orthophosphate + UDP-N-acetylmuramoyl-L-alanine (R03193, EC 6.3.2.8). Catalysed by UDP-N-acetylmuramate--alanine ligase: murC (SPC_0138).
UDP-N-acetylmuramoyl-L-alanine => UDP-N-acetylmuramoyl-L-alanyl-D-glutamate. ATP + UDP-N-acetylmuramoyl-L-alanine + D-Glutamate <=> ADP + Orthophosphate + UDP-N-acetylmuramoyl-L-alanyl-D-glutamate (R02783, EC 6.3.2.9). Catalysed by UDP-N-acetylmuramoylalanine--D-glutamate ligase: murD (SPC_0135).
UDP-N-acetylmuramoyl-L-alanyl-gamma-D-glutamyl-L-lysine + D-Alanyl-D-alanine => UDPMurNAc(oyl-L-Ala-D-gamma-Glu-L-Lys-D-Ala-D-Ala). ATP + UDP-N-acetylmuramoyl-L-alanyl-gamma-D-glutamyl-L-lysine + D-Alanyl-D-alanine <=> ADP + Orthophosphate + UDPMurNAc(oyl-L-Ala-D-gamma-Glu-L-Lys-D-Ala-D-Ala) (R04573, EC 6.3.2.10). Catalysed by UDP-N-acetylmuramoyl-tripeptide--D-alanyl-D-alanine ligase: murF (SPC_0133).
UDPMurNAc(oyl-L-Ala-D-gamma-Glu-L-Lys-D-Ala-D-Ala) + di-trans,poly-cis-Undecaprenyl phosphate => MurAc(oyl-L-Ala-D-gamma-Glu-L-Lys-D-Ala-D-Ala)-diphospho-undecaprenol. UDPMurNAc(oyl-L-Ala-D-gamma-Glu-L-Lys-D-Ala-D-Ala) + di-trans,poly-cis-Undecaprenyl phosphate <=> UMP + MurAc(oyl-L-Ala-D-gamma-Glu-L-Lys-D-Ala-D-Ala)-diphospho-undecaprenol (R05629, EC 2.7.8.13). Catalysed by phospho-N-acetylmuramoyl-pentapeptide-transferase: mraY (SPC_0134).
MurAc(oyl-L-Ala-D-gamma-Glu-L-Lys-D-Ala-D-Ala)-diphospho-undecaprenol => Undecaprenyl-diphospho-N-acetylmuramoyl-(N-acetylglucosamine)-L-alanyl-gamma-D-glutamyl-L-lysyl-D-alanyl-D-alanine. MurAc(oyl-L-Ala-D-gamma-Glu-L-Lys-D-Ala-D-Ala)-diphospho-undecaprenol + UDP-N-acetyl-alpha-D-glucosamine <=> Undecaprenyl-diphospho-N-acetylmuramoyl-(N-acetylglucosamine)-L-alanyl-gamma-D-glutamyl-L-lysyl-D-alanyl-D-alanine + UDP (R05662, EC 2.4.1.227). Catalysed by UDP-N-acetylglucosamine--N-acetylmuramyl-(pentapeptide) pyrophosphoryl-undecaprenol N-acetylglucosamine transferase: murG (SPC_0137).
UDP-N-acetylmuramoyl-L-alanyl-D-glutamate => UDP-N-acetylmuramoyl-L-alanyl-gamma-D-glutamyl-meso-2,6-diaminopimelate. ATP + UDP-N-acetylmuramoyl-L-alanyl-D-glutamate + meso-2,6-Diaminoheptanedioate <=> ADP + Orthophosphate + UDP-N-acetylmuramoyl-L-alanyl-gamma-D-glutamyl-meso-2,6-diaminopimelate (R02788, EC 6.3.2.13). Catalysed by UDP-N-acetylmuramoyl-L-alanyl-D-glutamate--2,6-diaminopimelate ligase: murE (SPC_0132).
UDP-N-acetylmuramoyl-L-alanyl-gamma-D-glutamyl-meso-2,6-diaminopimelate + D-Alanyl-D-alanine => UDP-N-acetylmuramoyl-L-alanyl-D-glutamyl-6-carboxy-L-lysyl-D-alanyl-D-alanine. ATP + UDP-N-acetylmuramoyl-L-alanyl-gamma-D-glutamyl-meso-2,6-diaminopimelate + D-Alanyl-D-alanine <=> ADP + Orthophosphate + UDP-N-acetylmuramoyl-L-alanyl-D-glutamyl-6-carboxy-L-lysyl-D-alanyl-D-alanine (R04617, EC 6.3.2.10). Catalysed by UDP-N-acetylmuramoyl-tripeptide--D-alanyl-D-alanine ligase: murF.
UDP-N-acetylmuramoyl-L-alanyl-D-glutamyl-6-carboxy-L-lysyl-D-alanyl-D-alanine + di-trans,poly-cis-Undecaprenyl phosphate => Undecaprenyl-diphospho-N-acetylmuramoyl-L-alanyl-D-glutamyl-meso-2,6-diaminopimeloyl-D-alanyl-D-alanine. UDP-N-acetylmuramoyl-L-alanyl-D-glutamyl-6-carboxy-L-lysyl-D-alanyl-D-alanine + di-trans,poly-cis-Undecaprenyl phosphate <=> UMP + Undecaprenyl-diphospho-N-acetylmuramoyl-L-alanyl-D-glutamyl-meso-2,6-diaminopimeloyl-D-alanyl-D-alanine (R05630, EC 2.7.8.13). Catalysed by phospho-N-acetylmuramoyl-pentapeptide-transferase: mraY.
Undecaprenyl-diphospho-N-acetylmuramoyl-L-alanyl-D-glutamyl-meso-2,6-diaminopimeloyl-D-alanyl-D-alanine => Undecaprenyl-diphospho-N-acetylmuramoyl-(N-acetylglucosamine)-L-alanyl-D-glutamyl-meso-2,6-diaminopimeloyl-D-alanyl-D-alanine. Undecaprenyl-diphospho-N-acetylmuramoyl-L-alanyl-D-glutamyl-meso-2,6-diaminopimeloyl-D-alanyl-D-alanine + UDP-N-acetyl-alpha-D-glucosamine <=> Undecaprenyl-diphospho-N-acetylmuramoyl-(N-acetylglucosamine)-L-alanyl-D-glutamyl-meso-2,6-diaminopimeloyl-D-alanyl-D-alanine + UDP (R05032, EC 2.4.1.227). Catalysed by UDP-N-acetylglucosamine--N-acetylmuramyl-(pentapeptide) pyrophosphoryl-undecaprenol N-acetylglucosamine transferase: murG.
UDP-N-acetyl-3-(1-carboxyvinyl)-D-glucosamine => UDP-N-acetylmuramate. UDP-N-acetylmuramate + NADP+ <=> UDP-N-acetyl-3-(1-carboxyvinyl)-D-glucosamine + NADPH + H+ (R03192, EC 1.3.1.98). Catalysed by UDP-N-acetylmuramate dehydrogenase: murB.
D-Alanine <=> D-Alanyl-D-alanine. ATP + 2 D-Alanine <=> ADP + Orthophosphate + D-Alanyl-D-alanine (R01150, EC 6.3.2.4). Catalysed by D-alanine-D-alanine ligase: ddl (SPC_0139), ddl (SPC_0390).
trans,trans-Farnesyl diphosphate => di-trans,poly-cis-Undecaprenyl diphosphate. trans,trans-Farnesyl diphosphate + 8 Isopentenyl diphosphate <=> di-trans,poly-cis-Undecaprenyl diphosphate + 8 Diphosphate (R06447, EC 2.5.1.31). Catalysed by undecaprenyl diphosphate synthase: uppS (SPC_0237).
di-trans,poly-cis-Undecaprenyl diphosphate => di-trans,poly-cis-Undecaprenyl phosphate. di-trans,poly-cis-Undecaprenyl diphosphate + H2O <=> di-trans,poly-cis-Undecaprenyl phosphate + Orthophosphate (R05627, EC 3.6.1.27). Catalysed by undecaprenyl-diphosphatase: uppP (SPC_3281); undecaprenyl-diphosphatase: ybjG (SPC_0864).

Other genes on the map
mtgA (SPC_3396): monofunctional biosynthetic peptidoglycan transglycosylase [K03814; EC 2.4.99.28]
mrcA (SPC_3562): penicillin-binding protein 1A [K05366; EC 2.4.99.28, 3.4.16.4]
mrcB (SPC_0204): penicillin-binding protein 1b [K05365; EC 2.4.99.28, 3.4.16.4]
pbpC (SPC_1123): penicillin-binding protein 1C [K05367; EC 2.4.99.28]
ftsW (SPC_0136): cell division protein FtsW [K03588; EC 2.4.99.28]
mrdB (SPC_0655): rod shape-determining protein RodA [K05837; EC 2.4.99.28]
pbpA (SPC_0656): penicillin-binding protein 2 [K05515; EC 3.4.16.4]
SPC_1802: putative penicillin-binding protein [K05515; EC 3.4.16.4]
ftsI (SPC_0131): penicillin-binding protein 3 precursor [K03587; EC 3.4.16.4]
ftsI (SPC_1893): penicillin-binding protein [K03587; EC 3.4.16.4]
dacA (SPC_0653): D-alanine carboxypeptidase [K07258; EC 3.4.16.4]
dacC (SPC_0862): D-alanyl-D-alanine carboxypeptidase (penicillin-binding protein 6 precursor) [K07258; EC 3.4.16.4]
dacD (SPC_1652): DD-carboxypeptidase [K07258; EC 3.4.16.4]
dacB (SPC_3369): penicillin-binding protein [K07259; EC 3.4.16.4, 3.4.21.-]
SPC_1182: hypothetical protein [K21469; EC 3.4.16.4]

Compounds on the reference map, across all species
UDP-N-acetyl-alpha-D-glucosamine; D-Alanine; trans,trans-Farnesyl diphosphate; UDP-N-acetylmuramoyl-L-alanyl-D-glutamate; D-Alanyl-D-alanine; UDP-N-acetylmuramate; UDP-N-acetylmuramoyl-L-alanine; di-trans,poly-cis-Undecaprenyl diphosphate; UDP-N-acetyl-3-(1-carboxyvinyl)-D-glucosamine; UDPMurNAc(oyl-L-Ala-D-gamma-Glu-L-Lys-D-Ala-D-Ala); MurAc(oyl-L-Ala-D-gamma-Glu-L-Lys-D-Ala-D-Ala)-diphospho-undecaprenol; UDP-N-acetylmuramoyl-L-alanyl-gamma-D-glutamyl-meso-2,6-diaminopimelate; UDP-N-acetylmuramoyl-L-alanyl-D-glutamyl-6-carboxy-L-lysyl-D-alanyl-D-alanine; UDP-N-acetylmuramoyl-L-alanyl-gamma-D-glutamyl-L-lysine; Undecaprenyl-diphospho-N-acetylmuramoyl-(N-acetylglucosamine)-L-alanyl-gamma-D-glutamyl-L-lysyl-D-alanyl-D-alanine; Undecaprenyl-diphospho-N-acetylmuramoyl-(N-acetylglucosamine)-L-alanyl-D-isoglutaminyl-L-lysyl-D-alanyl-D-alanine; Undecaprenyl-diphospho-N-acetylmuramoyl-(N-acetylglucosamine)-L-alanyl-D-isoglutaminyl-L-lysyl-(glycyl)5-D-alanyl-D-alanine; Crosslinked peptidoglycan; Undecaprenyl-diphospho-N-acetylmuramoyl-L-alanyl-D-glutamyl-meso-2,6-diaminopimeloyl-D-alanyl-D-alanine; Undecaprenyl-diphospho-N-acetylmuramoyl-(N-acetylglucosamine)-L-alanyl-D-glutamyl-meso-2,6-diaminopimeloyl-D-alanyl-D-alanine; Undecaprenyl-diphospho-N-acetylmuramoyl-(N-acetylglucosamine)-L-alanyl-D-isoglutaminyl-L-lysyl-(glycyl)-D-alanyl-D-alanine; Undecaprenyl-diphospho-N-acetylmuramoyl-(N-acetylglucosamine)-L-alanyl-D-isoglutaminyl-L-lysyl-(glycyl)3-D-alanyl-D-alanine; Undecaprenyl-diphospho-N-acetylmuramoyl-(N-acetylglucosamine)-L-alanyl-gamma-D-glutamyl-L-lysyl-(L-alanyl-L-alanyl)-D-alanyl-D-alanine; Undecaprenyl-diphospho-N-acetylmuramoyl-(N-acetylglucosamine)-L-alanyl-gamma-D-glutamyl-L-lysyl-(L-alanyl)-D-alanyl-D-alanine; di-trans,poly-cis-Undecaprenyl phosphate; di-trans,poly-cis-Undecaprenol; UDP-N-acetyl-alpha-D-muramoyl-L-alanyl-L-glutamate

Related pathways
D-Amino acid metabolism; Amino sugar and nucleotide sugar metabolism; Terpenoid backbone biosynthesis
